One subsystem of Path2Models BMID000000142425, a genome-scale metabolic model of Calothrix sp. PCC 6303: 2 reactions and 2 genes.
The model assigns no subsystems; reactions are grouped by the KEGG pathway of their KEGG reaction, so a group may be only a fragment of its pathway. Arrows are two-way because the pipeline did not curate directions.

1. L-Phenylalanine:2-oxoglutarate aminotransferase, EC 2.6.1.1, 2.6.1.24, 2.6.1.42, 2.6.1.5, 2.6.1.57, 2.6.1.58, 2.6.1.60, 2.6.1.7, 2.6.1.9
   2-oxoglutarate + L-phenylalanine <=> keto-phenylpyruvate + L-glutamate  (intracellular)
   Genes: Cal6303_5220 or Cal6303_0072

2. L-phenylalanine:pyruvate aminotransferase, EC 2.6.1.58
   pyruvate + L-phenylalanine <=> keto-phenylpyruvate + L-alanine zwitterion  (intracellular)
   Genes: Cal6303_0072 or Cal6303_5220

Genes: Cal6303_5220, Cal6303_0072

Subsystem: Tropane, piperidine and pyridine alkaloid biosynthesis